Pyrimidine metabolism in Parabacteroides gordonii (metagenomic species pangenome msp_0098)
Subsystem of Gut microbiome atlas model msp_0098, a genome-scale metabolic model of Parabacteroides gordonii (metagenomic species pangenome msp_0098). It holds 57 reactions.
The model file names no subsystems; reactions are grouped by the subsystem or pathway that their identifiers have in BiGG, VMH, KEGG or MetaCyc, so a group may be only a fragment of its pathway.

1. rxn00107, EC 2.7.4.6
   ATP + 2'-Deoxy-5-hydroxymethylcytidine-5'-diphosphate <-> ADP + 2'-Deoxy-5-hydroxymethylcytidine-5'-triphosphate  (cytosol)

2. ATP:nucleoside-diphosphate phosphatransferase, EC 2.7.4.6
   ATP + UDP <-> ADP + UTP  (cytosol)

3. UTP:cytidine 5'-phosphotransferase, EC 2.7.1.48
   UTP + Cytidine -> UDP + CMP  (cytosol)

4. UTP:ammonia ligase(ADP-forming), EC 6.3.4.2
   ATP + NH3 + UTP <-> ADP + Phosphate + CTP + 2 H+  (cytosol)

5. CTP pyrophosphohydrolase, EC 3.6.1.8
   H2O + CTP -> PPi + CMP  (cytosol)

6. CTP aminohydrolase, EC 3.5.4.13
   H2O + CTP + H+ -> NH3 + UTP  (cytosol)

7. UTP:ammonia ligase(ADP-forming), EC 6.3.4.2
   H2O + ATP + L-Glutamine + UTP -> ADP + Phosphate + L-Glutamate + CTP + 2 H+  (cytosol)

8. ATP:nucleoside-diphosphate phosphatransferase, EC 2.7.4.6
   ATP + CDP <-> ADP + CTP  (cytosol)

9. Uridine triphosphate pyrophosphohydrolase, EC 3.6.1.8, 3.6.1.19
   H2O + UTP -> PPi + UMP  (cytosol)

10. ATP:nucleoside-phosphate phosphotransferase, EC 2.7.4.4, 2.7.4.14, 2.7.4.22, 2.7.4.-
   ATP + UMP <-> ADP + UDP  (cytosol)

11. Uridine 5'-monophosphate phosphohydrolase, EC 3.1.3.5, 3.1.3.5
   H2O + UMP -> Phosphate + H+ + Uridine  (cytosol)

12. ATP:uridine 5'-phosphotransferase, EC 2.7.1.48
   ATP + Uridine -> ADP + UMP  (cytosol)

13. Orotidine-5'-phosphate carboxy-lyase, EC 4.1.1.23
   H+ + Orotidylic acid <-> CO2 + UMP  (cytosol)

14. UTP:uridine 5'-phosphotransferase, EC 2.7.1.48
   UTP + Uridine -> UDP + UMP  (cytosol)

15. GTP:uridine 5'-phosphotransferase, EC 2.7.1.48
   GTP + Uridine -> GDP + UMP  (cytosol)

16. ITP:uridine 5'-phosphotransferase, EC 2.7.1.48
   ITP + Uridine -> IDP + UMP  (cytosol)

17. Uridine:orthophosphate ribosyltransferase, EC 2.4.2.2, 2.4.2.3
   Phosphate + H+ + Uridine <-> Uracil + Ribose 1-phosphate  (cytosol)

18. UMP:pyrophosphate phosphoribosyltransferase, EC 2.4.2.9
   Uracil + PRPP -> PPi + UMP  (cytosol)

19. 5,6-Dihydrouracil:NAD+ oxidoreductase, EC 1.3.1.1
   NADH + H+ + Uracil -> NAD + Hydrouracil  (cytosol)

20. deoxyuridine:orthophosphate 2-deoxy-D-ribosyltransferase, EC 2.4.2.1, 2.4.2.4, 2.4.2.23, 2.4.2.2
   Phosphate + H+ + Deoxyuridine <-> Uracil + deoxyribose-1-phosphate  (cytosol)

21. Thymidine:orthophosphate deoxyribosyltransferase, EC 2.4.2.4
   Phosphate + H+ + Thymidine <-> Thymine + deoxyribose-1-phosphate  (cytosol)

22. 5,6-Dihydrothymine:NAD+ oxidoreductase, EC 1.3.1.1
   NADH + H+ + Thymine -> NAD + Dihydrothymine  (cytosol)

23. Cytidine:orthophosphate alpha-D-ribosyltransferase, EC 2.4.2.2
   Phosphate + H+ + Cytidine <-> Cytosine + Ribose 1-phosphate  (cytosol)

24. Cytidine-5'-monophosphate phosphoribo(deoxyribo)hydrolase, EC 3.2.2.10
   H2O + CMP <-> ribose-5-phosphate + Cytosine  (cytosol)

25. dGTP:uridine 5'-phosphotransferase, EC 2.7.1.48
   dGTP + Uridine -> UMP + dGDP  (cytosol)

26. dUTP:uridine 5'-phosphotransferase, EC 2.7.1.48
   Uridine + dUTP -> UMP + dUDP  (cytosol)

27. ATP:nucleoside-diphosphate phosphatransferase, EC 2.7.4.6
   ATP + dUDP <-> ADP + dUTP  (cytosol)

28. dUTP nucleotidohydrolase, EC 3.6.1.19, 3.6.1.23
   H2O + dUTP -> PPi + dUMP  (cytosol)

29. 5'-nucleotidase (dUMP), EC 3.1.3.5, 3.1.3.5
   H2O + dUMP -> Phosphate + H+ + Deoxyuridine  (cytosol)

30. ATP:deoxyuridine 5'-phosphotransferase, EC 2.7.1.21
   ATP + Deoxyuridine -> ADP + dUMP  (cytosol)

31. dUTP:cytidine 5'-phosphotransferase, EC 2.7.1.48
   dUTP + Cytidine -> CMP + dUDP  (cytosol)

32. Ribonucleotide reductase: UTP, EC 1.17.4.2
   UTP + trdrd -> H2O + dUTP + trdox  (cytosol)

33. UDPglucose pyrophosphohydrolase, EC 3.6.1.8, 3.6.1.9, 3.6.1.45
   H2O + UDP-glucose -> Glucose-1-phosphate + UMP  (cytosol)

34. Cytidine-5'-monophosphate phosphohydrolase, EC 3.1.3.5, 3.1.3.5
   H2O + CMP -> Phosphate + H+ + Cytidine  (cytosol)

35. ATP:cytidine 5'-phosphotransferase, EC 2.7.1.48
   ATP + Cytidine -> ADP + CMP  (cytosol)

36. GTP:cytidine 5'-phosphotransferase, EC 2.7.1.48
   GTP + Cytidine -> GDP + CMP  (cytosol)

37. ITP:cytidine 5'-phosphotransferase, EC 2.7.1.48
   ITP + Cytidine -> CMP + IDP  (cytosol)

38. Cytidine aminohydrolase, EC 3.5.4.5
   H2O + H+ + Cytidine -> NH3 + Uridine  (cytosol)

39. dGTP:cytidine 5'-phosphotransferase, EC 2.7.1.48
   dGTP + Cytidine -> CMP + dGDP  (cytosol)

40. ATP:CMP phosphotransferase, EC 2.7.4.14
   ATP + CMP <-> ADP + CDP  (cytosol)

41. Carbon-dioxide:L-glutamine amido-ligase (ADP-forming,, EC 6.3.5.5
   H2O + 2 ATP + L-Glutamine + H2CO3 -> 2 ADP + Phosphate + L-Glutamate + H+ + Carbamoylphosphate  (cytosol)

42. Carbamoyl-phosphate:L-aspartate carbamoyltransferase, EC 2.1.3.2
   L-Aspartate + Carbamoylphosphate -> Phosphate + 2 H+ + N-Carbamoyl-L-aspartate  (cytosol)

43. (S)-Dihydroorotate amidohydrolase, EC 3.5.2.3
   H2O + S-Dihydroorotate <-> H+ + N-Carbamoyl-L-aspartate  (cytosol)

44. N-Carbamoyl-beta-alanine amidohydrolase, EC 3.5.1.6
   H2O + 2 H+ + 3-Ureidopropanoate -> CO2 + NH3 + beta-Alanine  (cytosol)

45. P1,P4-Bis(5'-nucleosyl)-tetraphosphate nucleotidohydrolase, EC 3.6.1.17
   H2O + UppppU -> UTP + UMP  (cytosol)

46. ATP:dTMP phosphotransferase, EC 2.7.4.12, 2.7.4.9
   ATP + dTMP <-> ADP + dTDP  (cytosol)

47. Deoxycytidine aminohydrolase, EC 3.5.4.14, 3.5.4.5
   H2O + H+ + Deoxycytidine -> NH3 + Deoxyuridine  (cytosol)

48. 2',3'-Cyclic UMP 3'-nucleotidohydrolase, EC 3.1.4.16
   H2O + 2',3'-Cyclic UMP -> 3'-UMP  (cytosol)

49. Uridine 3'-monophosphate phosphohydrolase, EC 3.1.3.6
   H2O + 3'-UMP -> Phosphate + H+ + Uridine  (cytosol)

50. 2',3'-Cyclic CMP 3'-nucleotidohydrolase, EC 3.1.4.16
   H2O + 2',3'-Cyclic CMP -> 3'-CMP  (cytosol)

51. Cytidine 3'-phosphate phosphohydrolase, EC 3.1.3.6
   H2O + 3'-CMP -> Phosphate + H+ + Cytidine  (cytosol)

52. 3-Ureidoisobutyrate amidohydrolase, EC 3.5.1.6
   H2O + 2 H+ + 3-Ureidoisobutyrate -> CO2 + NH3 + 3-Aminoisobutanoate  (cytosol)

53. TRDR, EC 1.6.4.5, 1.8.1.9
   NADP + trdrd -> NADPH + H+ + trdox  (cytosol)

54. 2'-Deoxyuridine 5'-diphosphate:oxidized-thioredoxin, EC 1.17.4.1
   UDP + trdrd -> H2O + dUDP + trdox  (cytosol)

55. (S)-Dihydroorotate:oxygen oxidoreductase, EC 1.3.3.1, 1.3.99.11
   O2 + S-Dihydroorotate -> H2O2 + Orotate  (cytosol)

56. (S)-Dihydroorotate:(acceptor) oxidoreductase, EC 1.3.1.14, 1.3.99.11, 1.3.3.2
   NADH + H+ + Orotate -> NAD + S-Dihydroorotate  (cytosol)

57. Orotidine-5'-phosphate:pyrophosphate phosphoribosyltransferase, EC 2.4.2.10
   PRPP + Orotate -> PPi + Orotidylic acid  (cytosol)